One subsystem of AGORA 1.03 Prevotella enoeca JCM 12259, a genome-scale metabolic model of Prevotella enoeca JCM 12259: 4 reactions and 3 genes.

1. Dimethylallyltranstransferase, EC 2.5.1.1
   Dimethylallyl diphosphate + Isopentenyl diphosphate → Geranyl diphosphate + Diphosphate  (cytosol)
   Genes: (g.242258.CDS.160 or g.242258.CDS.668) and unknown gene and (g.242258.CDS.668 or g.242258.CDS.160) and (g.242258.CDS.160 or g.242258.CDS.668)

2. Geranyltranstransferase, EC 2.5.1.10
   Geranyl diphosphate + Isopentenyl diphosphate → Farnesyl diphosphate + Diphosphate  (cytosol)
   Genes: ((g.242258.CDS.668 or g.242258.CDS.160) and (g.242258.CDS.160 or g.242258.CDS.668) and (g.242258.CDS.160 or g.242258.CDS.668) and unknown gene) or (g.242258.CDS.668 or g.242258.CDS.160)

3. Farnesyltranstransferase, EC 2.5.1.29
   Farnesyl diphosphate + Isopentenyl diphosphate → 2-trans,6-trans,10-trans-geranylgeranyl diphosphate(3-) + Diphosphate  (cytosol)
   Genes: g.242258.CDS.668 or g.242258.CDS.160

4. Farnesyltranstransferase (Trans, Trans, Cis-Geranylgeranyl Diphosphate-Generating), EC 2.5.1.-
   Farnesyl diphosphate + Isopentenyl diphosphate → Diphosphate + trans,trans,cis-Geranylgeranyl diphosphate  (cytosol)
   Genes: g.242258.CDS.417

Genes: g.242258.CDS.160, g.242258.CDS.668, g.242258.CDS.417

Subsystem: Cholesterol metabolism